Alanine and Aspartate Metabolism in an organism or community that the file does not name
Subsystem of target_model_Cluster05_otherks_nrps_t1pks (kaist-sbml/gem), a genome-scale metabolic model of an organism or community that the file does not name. It holds 7 reactions and 22 genes.

- NAD+ + L-Alanine + H2O => NADH + H+ + Pyruvate + Ammonium in the cytoplasm. L-alanine dehydrogenase (EC 1.4.1.1), encoded by SAP1_RS33545.
- 2-Oxoglutarate + L-Alanine <=> Pyruvate + L-Glutamate in the cytoplasm. L-alanine transaminase (EC 2.6.1.2), encoded by SAP1_RS17065 or SAP1_RS25410 or SAP1_RS10605.
- beta-Alanine + 2-Oxoglutarate <=> Malonate semialdehyde + L-Glutamate in the cytoplasm. 3-Aminopropanoate:2-oxoglutarate aminotransferase, encoded by SAP1_RS23595 or SAP1_RS11990 or SAP1_RS10325 or SAP1_RS36625 or SAP1_RS17755 or SAP1_RS13505 or SAP1_RS12905 or SAP1_RS34840 or SAP1_RS08745 or SAP1_RS13645 or SAP1_RS36875 or SAP1_RS23595 or SAP1_RS11990 or SAP1_RS10325 or SAP1_RS36625 or SAP1_RS17755 or SAP1_RS13505 or SAP1_RS12905 or SAP1_RS08745 or SAP1_RS13645 or SAP1_RS36875 or SAP1_RS36525.
- L-Aspartate + 2-Oxoglutarate <=> L-Glutamate + Oxaloacetate in the cytoplasm. aspartate transaminase (EC 2.6.1.1), encoded by SAP1_RS17065 or SAP1_RS23410 or SAP1_RS25410 or SAP1_RS10605.
- L-Alanine <=> D-Alanine in the cytoplasm. alanine racemase (EC 5.1.1.1), encoded by SAP1_RS25710.
- H2O + L-Aspartate + ATP + L-Glutamine => Diphosphate + H+ + L-Asparagine + L-Glutamate + AMP in the cytoplasm. asparagine synthase (glutamine-hydrolysing) (EC 6.3.5.4), encoded by SCO0386.
- O2 + L-Aspartate + H2O => Oxaloacetate + Hydrogen peroxide + Ammonium in the cytoplasm. L-aspartate oxidase (EC 1.4.3.16, 1.4.3.2), encoded by SAP1_RS24285 or SAP1_RS17635 or SAP1_RS16530.

Genes: SAP1_RS33545, SAP1_RS25710, SAP1_RS17065, SAP1_RS25410, SAP1_RS10605, SAP1_RS23595, SAP1_RS11990, SAP1_RS10325, SAP1_RS36625, SAP1_RS17755, SAP1_RS13505, SAP1_RS12905, SAP1_RS34840, SAP1_RS08745, SAP1_RS13645, SAP1_RS36875, SAP1_RS36525, SCO0386, SAP1_RS24285, SAP1_RS17635, SAP1_RS16530, SAP1_RS23410